Reactions with no subsystem in Ligilactobacillus aviarius (part 2 of 2)
Subsystem of Lactobacillus aviarius strain UMNLAv10 (Tjmoutinho/Lactobacillus), a genome-scale metabolic model of Ligilactobacillus aviarius. It holds 279 reactions and 175 genes.

135. 4-methyl-3-hydroxy-hexanoyl-ACP hydro-lyase (rxn05361_c), EC 4.2.1.0
   4-methyl-3-hydroxy-hexanoyl-ACP → H2O + 4-methyl-trans-hex-2-enoyl-ACP  (cytosol)

136. 4-methyl-trans-hex-2-enoyl-ACP:NAD+ oxidoreductase (A-specific) (rxn05433_c), EC 1.3.1.0
   NADH + H+ + 4-methyl-trans-hex-2-enoyl-ACP → NAD + 4-methyl-hexanoyl-ACP  (cytosol)
   Genes: 1606__SBML_DOT:SBML_DOT__peg_._317

137. 4-methyl-hexanoyl-ACP:malonyl-[acyl-carrier-protein] C-acyltransferase (decarboxylating) (rxn05363_c), EC 2.3.1.0
   Malonyl-acyl-carrierprotein- + 4-methyl-hexanoyl-ACP → CO2 + ACP + 6-methyl-3-oxo-octanoyl-ACP  (cytosol)
   Genes: (1606__SBML_DOT:SBML_DOT__peg_._1087 or 1606__SBML_DOT:SBML_DOT__peg_._327) and 1606__SBML_DOT:SBML_DOT__peg_._323

138. 6-methyl-3-oxo-octanoyl-ACP:NADP+ oxidoreductase (rxn05364_c), EC 1.1.1.0
   NADPH + H+ + 6-methyl-3-oxo-octanoyl-ACP → NADP + 6-methyl-3-hydroxy-octanoyl-ACP  (cytosol)

139. 6-methyl-3-hydroxy-octanoyl-ACP hydro-lyase (rxn05365_c), EC 4.2.1.0
   6-methyl-3-hydroxy-octanoyl-ACP → H2O + 6-methyl-trans-oct-2-enoyl-ACP  (cytosol)

140. 6-methyl-trans-oct-2-enoyl-ACP:NAD+ oxidoreductase (A-specific) (rxn05434_c), EC 1.3.1.0
   NADH + H+ + 6-methyl-trans-oct-2-enoyl-ACP → NAD + 6-methyl-octanoyl-ACP  (cytosol)
   Genes: 1606__SBML_DOT:SBML_DOT__peg_._317

141. 6-methyl-octanoyl-ACP:malonyl-[acyl-carrier-protein] C-acyltransferase (decarboxylating) (rxn05367_c), EC 2.3.1.0
   Malonyl-acyl-carrierprotein- + 6-methyl-octanoyl-ACP → CO2 + ACP + 8-methyl-3-oxo-decanoyl-ACP  (cytosol)
   Genes: (1606__SBML_DOT:SBML_DOT__peg_._1087 or 1606__SBML_DOT:SBML_DOT__peg_._327) and 1606__SBML_DOT:SBML_DOT__peg_._323

142. 8-methyl-3-oxo-decanoyl-ACP:NADP+ oxidoreductase (rxn05368_c), EC 1.1.1.0
   NADPH + H+ + 8-methyl-3-oxo-decanoyl-ACP → NADP + 8-methyl-3-hydroxy-decanoyl-ACP  (cytosol)

143. 8-methyl-3-hydroxy-decanoyl-ACP hydro-lyase (rxn05369_c), EC 4.2.1.0
   8-methyl-3-hydroxy-decanoyl-ACP → H2O + 8-methyl-trans-dec-2-enoyl-ACP  (cytosol)

144. 8-methyl-trans-dec-2-enoyl-ACP:NAD+ oxidoreductase (A-specific) (rxn05435_c), EC 1.3.1.0
   NADH + H+ + 8-methyl-trans-dec-2-enoyl-ACP → NAD + 8-methyl-decanoyl-ACP  (cytosol)
   Genes: 1606__SBML_DOT:SBML_DOT__peg_._317

145. 8-methyl-decanoyl-ACP:malonyl-[acyl-carrier-protein] C-acyltransferase (decarboxylating) (rxn05371_c), EC 2.3.1.0
   Malonyl-acyl-carrierprotein- + 8-methyl-decanoyl-ACP → CO2 + ACP + 10-methyl-3-oxo-dodecanoyl-ACP  (cytosol)
   Genes: (1606__SBML_DOT:SBML_DOT__peg_._1087 or 1606__SBML_DOT:SBML_DOT__peg_._327) and 1606__SBML_DOT:SBML_DOT__peg_._323

146. 10-methyl-3-oxo-dodecanoyl-ACP:NADP+ oxidoreductase (rxn05372_c), EC 1.1.1.0
   NADPH + H+ + 10-methyl-3-oxo-dodecanoyl-ACP → NADP + 10-methyl-3-hydroxy-dodecanoyl-ACP  (cytosol)

147. 10-methyl-3-hydroxy-dodecanoyl-ACP hydro-lyase (rxn05373_c), EC 4.2.1.0
   10-methyl-3-hydroxy-dodecanoyl-ACP → H2O + 10-methyl-trans-dodec-2-enoyl-ACP  (cytosol)

148. 10-methyl-trans-dodec-2-enoyl-ACP:NAD+ oxidoreductase (A-specific) (rxn05436_c), EC 1.3.1.0
   NADH + H+ + 10-methyl-trans-dodec-2-enoyl-ACP → NAD + 10-methyl-dodecanoyl-ACP  (cytosol)
   Genes: 1606__SBML_DOT:SBML_DOT__peg_._317

149. 10-methyl-dodecanoyl-ACP:malonyl-[acyl-carrier-protein] C-acyltransferase (decarboxylating) (rxn05375_c), EC 2.3.1.0
   Malonyl-acyl-carrierprotein- + 10-methyl-dodecanoyl-ACP → CO2 + ACP + 12-methyl-3-oxo-tetra-decanoyl-ACP  (cytosol)
   Genes: (1606__SBML_DOT:SBML_DOT__peg_._1087 or 1606__SBML_DOT:SBML_DOT__peg_._327) and 1606__SBML_DOT:SBML_DOT__peg_._323

150. 12-methyl-3-oxo-tetra-decanoyl-ACP:NADP+ oxidoreductase (rxn05376_c), EC 1.1.1.0
   NADPH + H+ + 12-methyl-3-oxo-tetra-decanoyl-ACP → NADP + 12-methyl-3-hydroxy-tetra-decanoyl-ACP  (cytosol)

151. 12-methyl-3-hydroxy-tetra-decanoyl-ACP hydro-lyase (rxn05377_c), EC 4.2.1.0
   12-methyl-3-hydroxy-tetra-decanoyl-ACP → H2O + 12-methyl-trans-tetra-dec-2-enoyl-ACP  (cytosol)

152. 12-methyl-trans-tetra-dec-2-enoyl-ACP:NAD+ oxidoreductase (A-specific) (rxn05437_c), EC 1.3.1.0
   NADH + H+ + 12-methyl-trans-tetra-dec-2-enoyl-ACP → NAD + 12-methyl-tetra-decanoyl-ACP  (cytosol)
   Genes: 1606__SBML_DOT:SBML_DOT__peg_._317

153. 12-methyl-tetra-decanoyl-ACP:malonyl-[acyl-carrier-protein] C-acyltransferase (decarboxylating) (rxn05379_c), EC 2.3.1.0
   Malonyl-acyl-carrierprotein- + 12-methyl-tetra-decanoyl-ACP → CO2 + ACP + 14-methyl-3-oxo-hexa-decanoyl-ACP  (cytosol)
   Genes: (1606__SBML_DOT:SBML_DOT__peg_._1087 or 1606__SBML_DOT:SBML_DOT__peg_._327) and 1606__SBML_DOT:SBML_DOT__peg_._323

154. 14-methyl-3-oxo-hexa-decanoyl-ACP:NADP+ oxidoreductase (rxn05380_c), EC 1.1.1.0
   NADPH + H+ + 14-methyl-3-oxo-hexa-decanoyl-ACP → NADP + 14-methyl-3-hydroxy-hexa-decanoyl-ACP  (cytosol)

155. 14-methyl-3-hydroxy-hexa-decanoyl-ACP hydro-lyase (rxn05381_c), EC 4.2.1.0
   14-methyl-3-hydroxy-hexa-decanoyl-ACP → H2O + 14-methyl-trans-hexa-dec-2-enoyl-ACP  (cytosol)

156. 14-methyl-trans-hexa-dec-2-enoyl-ACP:NAD+ oxidoreductase (A-specific) (rxn05438_c), EC 1.3.1.0
   NADH + H+ + 14-methyl-trans-hexa-dec-2-enoyl-ACP → NAD + 14-methyl-hexa-decanoyl-ACP  (cytosol)
   Genes: 1606__SBML_DOT:SBML_DOT__peg_._317

157. DNA replication (rxn13783_c)
   → DNA replication  (cytosol)
   Genes: 1606__SBML_DOT:SBML_DOT__peg_._1040 and 1606__SBML_DOT:SBML_DOT__peg_._1054 and 1606__SBML_DOT:SBML_DOT__peg_._1063 and 1606__SBML_DOT:SBML_DOT__peg_._1064 and 1606__SBML_DOT:SBML_DOT__peg_._1306 and 1606__SBML_DOT:SBML_DOT__peg_._1357 and 1606__SBML_DOT:SBML_DOT__peg_._1371 and 1606__SBML_DOT:SBML_DOT__peg_._1420 and 1606__SBML_DOT:SBML_DOT__peg_._1544 and 1606__SBML_DOT:SBML_DOT__peg_._1551 and 1606__SBML_DOT:SBML_DOT__peg_._477 and 1606__SBML_DOT:SBML_DOT__peg_._739 and 1606__SBML_DOT:SBML_DOT__peg_._750 and 1606__SBML_DOT:SBML_DOT__peg_._751 and 1606__SBML_DOT:SBML_DOT__peg_._755 and 1606__SBML_DOT:SBML_DOT__peg_._756 and 1606__SBML_DOT:SBML_DOT__peg_._861 and 1606__SBML_DOT:SBML_DOT__peg_._862 and 1606__SBML_DOT:SBML_DOT__peg_._981

158. aminopeptidase (rxn12637_c), EC 3.4.13.18
   H2O + gly-asp-L ⇌ Glycine + L-Aspartate  (cytosol)
   Genes: 1606__SBML_DOT:SBML_DOT__peg_._936

159. Gly-Phe aminopeptidase (rxn12846_c), EC 3.4.11.2
   H2O + Gly-Phe ⇌ Glycine + L-Phenylalanine  (cytosol)
   Genes: 1606__SBML_DOT:SBML_DOT__peg_._936

160. aminopeptidase (rxn12641_c), EC 3.4.13.18
   H2O + L-alanylglycine ⇌ Glycine + L-Alanine  (cytosol)
   Genes: 1606__SBML_DOT:SBML_DOT__peg_._936

161. Gly-Try aminopeptidase (rxn12847_c), EC 3.4.11.2
   H2O + Gly-Tyr ⇌ Glycine + L-Tyrosine  (cytosol)
   Genes: 1606__SBML_DOT:SBML_DOT__peg_._936

162. aminopeptidase (rxn12646_c), EC 3.4.13.18
   H2O + Gly-Gln ⇌ Glycine + L-Glutamine  (cytosol)
   Genes: 1606__SBML_DOT:SBML_DOT__peg_._936

163. Gly-Cys aminopeptidase (rxn12844_c), EC 3.4.11.2
   H2O + Gly-Cys ⇌ Glycine + L-Cysteine  (cytosol)
   Genes: 1606__SBML_DOT:SBML_DOT__peg_._936

164. methionyl aminopeptidase (rxn12634_c)
   H2O + gly-glu-L ⇌ L-Glutamate + Glycine  (cytosol)
   Genes: 1606__SBML_DOT:SBML_DOT__peg_._936

165. 10-Formyltetrahydrofolate:L-glutamate ligase (ADP-forming) (rxn01210_c), EC 6.3.2.12, 6.3.2.17
   ATP + L-Glutamate + 10-Formyltetrahydrofolate → ADP + Phosphate + H+ + 10-Formyl-THF-L-glutamate  (cytosol)
   Genes: 1606__SBML_DOT:SBML_DOT__peg_._1023 and 1606__SBML_DOT:SBML_DOT__peg_._1023

166. methionyl aminopeptidase (rxn12640_c)
   H2O + ala-L-glu-L ⇌ L-Glutamate + L-Alanine  (cytosol)
   Genes: 1606__SBML_DOT:SBML_DOT__peg_._936

167. 4-Hydroxy-L-glutamate:2-oxoglutarate aminotransferase (rxn02339_c), EC 2.6.1.23
   2-Oxoglutarate + 4-Hydroxy-L-glutamate ⇌ L-Glutamate + 4-Hydroxy-2-oxoglutarate  (cytosol)
   Genes: 1606__SBML_DOT:SBML_DOT__peg_._831

168. ATP:L-glutamate 1-phosphotransferase (rxn00181_c), EC 2.7.2.13
   ATP + L-Glutamate + H+ ⇌ ADP + L-Glutamyl 1-phosphate  (cytosol)
   Genes: 1606__SBML_DOT:SBML_DOT__peg_._140

169. methionyl aminopeptidase (rxn12644_c)
   H2O + ala-L-Thr-L ⇌ L-Alanine + L-Threonine  (cytosol)
   Genes: 1606__SBML_DOT:SBML_DOT__peg_._936

170. aminopeptidase (rxn12639_c), EC 3.4.13.18
   H2O + Ala-Gln ⇌ L-Alanine + L-Glutamine  (cytosol)
   Genes: 1606__SBML_DOT:SBML_DOT__peg_._936

171. aminopeptidase (rxn12633_c), EC 3.4.13.18
   H2O + ala-L-asp-L ⇌ L-Alanine + L-Aspartate  (cytosol)
   Genes: 1606__SBML_DOT:SBML_DOT__peg_._936

172. aminopeptidase (rxn12642_c), EC 3.4.13.18
   H2O + Ala-His ⇌ L-Alanine + L-Histidine  (cytosol)
   Genes: 1606__SBML_DOT:SBML_DOT__peg_._936

173. methionyl aminopeptidase (rxn12636_c)
   H2O + H+ + met-L-ala-L ⇌ L-Alanine + L-Methionine  (cytosol)
   Genes: 1606__SBML_DOT:SBML_DOT__peg_._936

174. aminopeptidase (rxn12635_c), EC 3.4.13.18
   H2O + Gly-Met ⇌ Glycine + L-Methionine  (cytosol)
   Genes: 1606__SBML_DOT:SBML_DOT__peg_._936

175. Gly-Leu aminopeptidase (rxn12845_c), EC 3.4.11.2
   H2O + Gly-Leu ⇌ Glycine + L-Leucine  (cytosol)
   Genes: 1606__SBML_DOT:SBML_DOT__peg_._936

176. Glycodeoxycholate amidohydrolase (rxn03094_c), EC 3.5.1.24
   H2O + Glycodeoxycholate ⇌ Glycine + Deoxycholate  (cytosol)
   Genes: 1606__SBML_DOT:SBML_DOT__peg_._1200 or 1606__SBML_DOT:SBML_DOT__peg_._475

177. methionyl aminopeptidase (rxn12645_c)
   H2O + gly-asn-L ⇌ Glycine + L-Asparagine  (cytosol)
   Genes: 1606__SBML_DOT:SBML_DOT__peg_._936

178. Taurodeoxycholate amidohydrolase (rxn03095_c), EC 3.5.1.24
   H2O + Taurodeoxycholate ⇌ Taurine + Deoxycholate  (cytosol)
   Genes: 1606__SBML_DOT:SBML_DOT__peg_._1200 or 1606__SBML_DOT:SBML_DOT__peg_._475

179. thiazole phosphate synthesis (rxn09310_c)
   ATP + L-Tyrosine + L-Cysteine + 1-deoxy-D-xylulose5-phosphate → H2O + CO2 + PPi + AMP + L-Alanine + 2 H+ + 4-Methyl-5--2-phosphoethyl-thiazole + 4-Hydroxy-benzylalcohol  (cytosol)
   Genes: 1606__SBML_DOT:SBML_DOT__peg_._1124

180. ATP:D-ribose-5-phosphate 1-phosphotransferase (rxn00771_c), EC 2.7.1.18
   ATP + H+ + ribose-5-phosphate ⇌ ADP + Ribose 1,5-bisphosphate  (cytosol)
   Genes: 1606__SBML_DOT:SBML_DOT__peg_._171

181. isohexadecanoyl-phosphatidate cytidylyltransferase (rxn10225_c), EC 2.7.7.41
   CTP + 1,2-diisohexadecanoyl-sn-glycerol 3-phosphate ⇌ PPi + H+ + CDP-1,2-diisohexadecanoylglycerol  (cytosol)
   Genes: 1606__SBML_DOT:SBML_DOT__peg_._1339

182. rxn03463 (rxn03463_c), EC 2.4.99.8
   CMP-N-acetylneuraminate + GT1a ⇌ CMP + H+ + GQ1  (cytosol)
   Genes: 1606__SBML_DOT:SBML_DOT__peg_._952

183. ATP:nucleoside-phosphate phosphotransferase (rxn05814_c), EC 2.7.4.4
   ATP + Nucleoside phosphate ⇌ ADP + NDP  (cytosol)
   Genes: 1606__SBML_DOT:SBML_DOT__peg_._1374

184. myristoyl-lipoteichoic acid synthesis (n=24), unlinked, D-alanine substituted (rxn10317_c)
   24 ATP + 24 D-Alanine + Myristoyllipoteichoic acid (n=24), linked, unsubstituted → 24 PPi + 24 AMP + 50 H+ + Myristoyllipoteichoic acid (n=24), linked, D-alanine substituted  (cytosol)
   Genes: 1606__SBML_DOT:SBML_DOT__peg_._1389

185. CDP-diacylglycerol synthetase (n-C14:1) (rxn08308_c), EC 2.7.7.41
   CTP + 1,2-ditetradec-7-enoyl-sn-glycerol 3-phosphate ⇌ PPi + H+ + CDP-1,2-ditetradec-7-enoylglycerol  (cytosol)
   Genes: 1606__SBML_DOT:SBML_DOT__peg_._1339

186. rxn03185 (rxn03185_c), EC 2.4.99.8
   CMP-N-acetylneuraminate + GD1a ⇌ CMP + H+ + GT1b  (cytosol)
   Genes: 1606__SBML_DOT:SBML_DOT__peg_._952

187. 2-Aryl-2-methylmalonate carboxy-lyase (rxn03509_c), EC 4.1.1.76
   H+ + 2-Aryl-2-methylmalonate ⇌ CO2 + 2-Arylpropionate  (cytosol)
   Genes: 1606__SBML_DOT:SBML_DOT__peg_._32

188. ATP:sedoheptulose 1-phosphotransferase (rxn02703_c), EC 2.7.1.3
   ATP + Volemulose ⇌ ADP + Sedoheptulose 1-phosphate  (cytosol)
   Genes: 1606__SBML_DOT:SBML_DOT__peg_._589

189. reduced-riboflavin:NAD+ oxidoreductase (rxn08521_c), EC 1.5.1.30, 1.5.1.41
   NADH + 2 H+ + Riboflavin ⇌ NAD + Reduced riboflavin  (cytosol)
   Genes: 1606__SBML_DOT:SBML_DOT__peg_._955

190. NAD kinase (dTTP) (rxn10060_c), EC 2.7.1.23
   NAD + TTP ⇌ NADP + H+ + dTDP  (cytosol)
   Genes: 1606__SBML_DOT:SBML_DOT__peg_._342

191. methionyl aminopeptidase (rxn12638_c)
   H2O + gly-pro-L → Glycine + L-Proline  (cytosol)
   Genes: 1606__SBML_DOT:SBML_DOT__peg_._936

192. isotetradecanoyl-phosphatidate cytidylyltransferase (rxn10222_c), EC 2.7.7.41
   CTP + 1,2-diisotetradecanoyl-sn-glycerol 3-phosphate ⇌ PPi + H+ + CDP-1,2-diisotetradecanoylglycerol  (cytosol)
   Genes: 1606__SBML_DOT:SBML_DOT__peg_._1339

193. lactate oxidation (rxn08792_c), EC 1.1.2.3
   L-Lactate + Ubiquinone-8 → Pyruvate + Ubiquinol-8  (cytosol)
   Genes: 1606__SBML_DOT:SBML_DOT__peg_._1450

194. Biuret amidohydrolase (rxn03848_c), EC 3.5.1.84
   H2O + H+ + Biuret ⇌ CO2 + NH3 + Urea  (cytosol)
   Genes: 1606__SBML_DOT:SBML_DOT__peg_._457 or 1606__SBML_DOT:SBML_DOT__peg_._993

195. isopentadecanoyl-lipoteichoic acid synthesis (n=24), unlinked, D-alanine substituted (rxn10322_c)
   24 ATP + 24 D-Alanine + Isopentadecanoyllipoteichoic acid (n=24), linked, unsubstituted → 24 PPi + 24 AMP + 48 H+ + Isopentadecanoyllipoteichoic acid (n=24), linked, D-alanine substituted  (cytosol)
   Genes: 1606__SBML_DOT:SBML_DOT__peg_._1389

196. 14-methyl-trans-pentadec-2-enoyl-ACP:NAD+ oxidoreductase (A-specific) (rxn05450_c), EC 1.3.1.0
   NADH + H+ + 14-methyl-trans-pentadec-2-enoyl-ACP → NAD + 14-methyl-pentadecanoyl-ACP  (cytosol)
   Genes: 1606__SBML_DOT:SBML_DOT__peg_._317

197. Undecaprenyl-diphospho-N-acetylmuramoyl-(N-acetylglucosamine)- (rxn03406_c), EC 6.3.1.2
   ATP + NH3 + Undecaprenyl-diphospho-N-acetylmuramoyl-(N-acetylglucosamine)-L-alanyl-D-glutamyl-L-lysyl-D-alanyl-D-alanine → ADP + Phosphate + H+ + Undecaprenyl-diphospho-N-acetylmuramoyl-(N-acetylglucosamine)-L-alanyl-D-glutaminyl-L-lysyl-D-alanyl-D-alanine  (cytosol)
   Genes: 1606__SBML_DOT:SBML_DOT__peg_._1375

198. 10-methyl-trans-undec-2-enoyl-ACP:NAD+ oxidoreductase (A-specific) (rxn05448_c), EC 1.3.1.0
   NADH + H+ + 10-methyl-trans-undec-2-enoyl-ACP → NAD + 10-methyl-undecanoyl-ACP  (cytosol)
   Genes: 1606__SBML_DOT:SBML_DOT__peg_._317

199. 10-methyl-undecanoyl-ACP:malonyl-[acyl-carrier-protein] C-acyltransferase (decarboxylating) (rxn05425_c), EC 2.3.1.0
   Malonyl-acyl-carrierprotein- + 10-methyl-undecanoyl-ACP → CO2 + ACP + 12-methyl-3-oxo-tridecanoyl-ACP  (cytosol)
   Genes: (1606__SBML_DOT:SBML_DOT__peg_._1087 or 1606__SBML_DOT:SBML_DOT__peg_._327) and 1606__SBML_DOT:SBML_DOT__peg_._323

200. 6-methyl-trans-hept-2-enoyl-ACP:NAD+ oxidoreductase (A-specific) (rxn05446_c), EC 1.3.1.0
   NADH + H+ + 6-methyl-trans-hept-2-enoyl-ACP → NAD + 6-methyl-heptanoyl-ACP  (cytosol)
   Genes: 1606__SBML_DOT:SBML_DOT__peg_._317

201. 6-methyl-heptanoyl-ACP:malonyl-[acyl-carrier-protein] C-acyltransferase (decarboxylating) (rxn05417_c), EC 2.3.1.0
   Malonyl-acyl-carrierprotein- + 6-methyl-heptanoyl-ACP → CO2 + ACP + 8-methyl-3-oxo-nonanoyl-ACP  (cytosol)
   Genes: (1606__SBML_DOT:SBML_DOT__peg_._1087 or 1606__SBML_DOT:SBML_DOT__peg_._327) and 1606__SBML_DOT:SBML_DOT__peg_._323

202. guanylate kinase (GMP:dATP) (rxn09562_c)
   H+ + dATP + GMP ⇌ GDP + dADP  (cytosol)
   Genes: 1606__SBML_DOT:SBML_DOT__peg_._1374

203. RNA transcription (rxn13784_c)
   → RNA transcription  (cytosol)
   Genes: (1606__SBML_DOT:SBML_DOT__peg_._1471 or 1606__SBML_DOT:SBML_DOT__peg_._843) and 1606__SBML_DOT:SBML_DOT__peg_._1322 and 1606__SBML_DOT:SBML_DOT__peg_._1358 and 1606__SBML_DOT:SBML_DOT__peg_._610 and 1606__SBML_DOT:SBML_DOT__peg_._611 and 1606__SBML_DOT:SBML_DOT__peg_._748 and 1606__SBML_DOT:SBML_DOT__peg_._777 and 1606__SBML_DOT:SBML_DOT__peg_._808 and 1606__SBML_DOT:SBML_DOT__peg_._809

204. Lysophospholipase L1 (2-acylglycerophosphotidate, n-C14:1) (periplasm) (rxn08798_c), EC 3.1.1.5
   H2O + 1-tetradec-7-enoyl-sn-glycerol 3-phosphate → 2 H+ + Glycerol-3-phosphate + tetradecenoate  (cytosol)
   Genes: 1606__SBML_DOT:SBML_DOT__peg_._1113

205. CDP-diacylglycerol synthetase (n-C12:0) (rxn08306_c), EC 2.7.7.41
   CTP + 1,2-didodecanoyl-sn-glycerol 3-phosphate ⇌ PPi + H+ + CDP-1,2-didodecanoylglycerol  (cytosol)
   Genes: 1606__SBML_DOT:SBML_DOT__peg_._1339

206. alpha-D-Hexose 1-phosphate 1,6-phosphomutase (rxn02379_c), EC 5.4.2.2
   alpha-D-Hexose 1-phosphate ⇌ alpha-D-Hexose 6-phosphate  (cytosol)
   Genes: 1606__SBML_DOT:SBML_DOT__peg_._210

207. isotetradecanoyl-lipoteichoic acid synthesis (n=24), unlinked, D-alanine substituted (rxn10321_c)
   24 ATP + 24 D-Alanine + Isotetradecanoyllipoteichoic acid (n=24), linked, unsubstituted → 24 PPi + 24 AMP + 48 H+ + Isotetradecanoyllipoteichoic acid (n=24), linked, D-alanine substituted  (cytosol)
   Genes: 1606__SBML_DOT:SBML_DOT__peg_._1389

208. aminopeptidase (rxn12643_c), EC 3.4.13.18
   H2O + Ala-Leu → L-Alanine + L-Leucine  (cytosol)
   Genes: 1606__SBML_DOT:SBML_DOT__peg_._936

209. Protein biosynthesis (rxn13782_c)
   → Protein biosynthesis  (cytosol)
   Genes: (1606__SBML_DOT:SBML_DOT__peg_._1102 or 1606__SBML_DOT:SBML_DOT__peg_._1384) and 1606__SBML_DOT:SBML_DOT__peg_._1003 and 1606__SBML_DOT:SBML_DOT__peg_._1018 and 1606__SBML_DOT:SBML_DOT__peg_._1022 and 1606__SBML_DOT:SBML_DOT__peg_._1097 and 1606__SBML_DOT:SBML_DOT__peg_._1098 and 1606__SBML_DOT:SBML_DOT__peg_._1108 and 1606__SBML_DOT:SBML_DOT__peg_._1109 and 1606__SBML_DOT:SBML_DOT__peg_._1112 and 1606__SBML_DOT:SBML_DOT__peg_._1128 and 1606__SBML_DOT:SBML_DOT__peg_._1201 and 1606__SBML_DOT:SBML_DOT__peg_._1202 and 1606__SBML_DOT:SBML_DOT__peg_._1236 and 1606__SBML_DOT:SBML_DOT__peg_._1348 and 1606__SBML_DOT:SBML_DOT__peg_._1352 and 1606__SBML_DOT:SBML_DOT__peg_._1364 and 1606__SBML_DOT:SBML_DOT__peg_._1370 and 1606__SBML_DOT:SBML_DOT__peg_._1407 and 1606__SBML_DOT:SBML_DOT__peg_._1416 and 1606__SBML_DOT:SBML_DOT__peg_._1417 and 1606__SBML_DOT:SBML_DOT__peg_._1419 and 1606__SBML_DOT:SBML_DOT__peg_._1440 and 1606__SBML_DOT:SBML_DOT__peg_._201 and 1606__SBML_DOT:SBML_DOT__peg_._264 and 1606__SBML_DOT:SBML_DOT__peg_._282 and 1606__SBML_DOT:SBML_DOT__peg_._312 and 1606__SBML_DOT:SBML_DOT__peg_._480 and 1606__SBML_DOT:SBML_DOT__peg_._481 and 1606__SBML_DOT:SBML_DOT__peg_._482 and 1606__SBML_DOT:SBML_DOT__peg_._629 and 1606__SBML_DOT:SBML_DOT__peg_._630 and 1606__SBML_DOT:SBML_DOT__peg_._673 and 1606__SBML_DOT:SBML_DOT__peg_._738 and 1606__SBML_DOT:SBML_DOT__peg_._740 and 1606__SBML_DOT:SBML_DOT__peg_._770 and 1606__SBML_DOT:SBML_DOT__peg_._771 and 1606__SBML_DOT:SBML_DOT__peg_._776 and 1606__SBML_DOT:SBML_DOT__peg_._778 and 1606__SBML_DOT:SBML_DOT__peg_._779 and 1606__SBML_DOT:SBML_DOT__peg_._780 and 1606__SBML_DOT:SBML_DOT__peg_._784 and 1606__SBML_DOT:SBML_DOT__peg_._785 and 1606__SBML_DOT:SBML_DOT__peg_._786 and 1606__SBML_DOT:SBML_DOT__peg_._787 and 1606__SBML_DOT:SBML_DOT__peg_._788 and 1606__SBML_DOT:SBML_DOT__peg_._789 and 1606__SBML_DOT:SBML_DOT__peg_._790 and 1606__SBML_DOT:SBML_DOT__peg_._791 and 1606__SBML_DOT:SBML_DOT__peg_._792 and 1606__SBML_DOT:SBML_DOT__peg_._793 and 1606__SBML_DOT:SBML_DOT__peg_._794 and 1606__SBML_DOT:SBML_DOT__peg_._795 and 1606__SBML_DOT:SBML_DOT__peg_._796 and 1606__SBML_DOT:SBML_DOT__peg_._797 and 1606__SBML_DOT:SBML_DOT__peg_._798 and 1606__SBML_DOT:SBML_DOT__peg_._799 and 1606__SBML_DOT:SBML_DOT__peg_._800 and 1606__SBML_DOT:SBML_DOT__peg_._801 and 1606__SBML_DOT:SBML_DOT__peg_._802 and 1606__SBML_DOT:SBML_DOT__peg_._803 and 1606__SBML_DOT:SBML_DOT__peg_._805 and 1606__SBML_DOT:SBML_DOT__peg_._806 and 1606__SBML_DOT:SBML_DOT__peg_._81 and 1606__SBML_DOT:SBML_DOT__peg_._847 and 1606__SBML_DOT:SBML_DOT__peg_._848 and 1606__SBML_DOT:SBML_DOT__peg_._886 and 1606__SBML_DOT:SBML_DOT__peg_._896 and 1606__SBML_DOT:SBML_DOT__peg_._942 and 1606__SBML_DOT:SBML_DOT__peg_._960 and 1606__SBML_DOT:SBML_DOT__peg_._962 and 1606__SBML_DOT:SBML_DOT__peg_._979 and 1606__SBML_DOT:SBML_DOT__peg_._980 and 1606__SBML_DOT:SBML_DOT__peg_._998

210. CDP-diacylglycerol synthetase (n-C16:1) (rxn08310_c), EC 2.7.7.41
   CTP + 1,2-dihexadec-9-enoyl-sn-glycerol 3-phosphate ⇌ PPi + H+ + CDP-1,2-dihexadec-9-enoylglycerol  (cytosol)
   Genes: 1606__SBML_DOT:SBML_DOT__peg_._1339

211. anteisopentadecanoyl-phosphatidate cytidylyltransferase (rxn10224_c), EC 2.7.7.41
   CTP + 1,2-dianteisopentadecanoyl-sn-glycerol 3-phosphate ⇌ PPi + H+ + CDP-1,2-dianteisopentadecanoylglycerol  (cytosol)
   Genes: 1606__SBML_DOT:SBML_DOT__peg_._1339

212. Lysophospholipase L2 (2-acylglycerophosphoglycerol, n-C14:1) (rxn08847_c), EC 3.1.1.5
   H2O + 2-Acyl-sn-glycero-3-phosphoglycerol tetradec-7-enoyl → H+ + Glycerophosphoglycerol + tetradecenoate  (cytosol)
   Genes: 1606__SBML_DOT:SBML_DOT__peg_._1113

213. palmitoyl-lipoteichoic acid synthesis (n=24), unlinked, D-alanine substituted (rxn10316_c)
   24 ATP + 24 D-Alanine + Palmitoyllipoteichoic acid (n=24), linked, unsubstituted → 24 PPi + 24 AMP + 48 H+ + Palmitoyllipoteichoic acid (n=24), linked, D-alanine substituted  (cytosol)
   Genes: 1606__SBML_DOT:SBML_DOT__peg_._1389

214. isohexadecanoyl-lipoteichoic acid synthesis (n=24), unlinked, D-alanine substituted (rxn10324_c)
   24 ATP + 24 D-Alanine + Isohexadecanoyllipoteichoic acid (n=24), linked, unsubstituted → 24 PPi + 24 AMP + 48 H+ + Isohexadecanoyllipoteichoic acid (n=24), linked, D-alanine substituted  (cytosol)
   Genes: 1606__SBML_DOT:SBML_DOT__peg_._1389

215. UDPglucosamine 4-epimerase (rxn02737_c), EC 5.1.3.16
   UDP-glucosamine ⇌ UDP-galactosamine  (cytosol)
   Genes: 1606__SBML_DOT:SBML_DOT__peg_._357 or 1606__SBML_DOT:SBML_DOT__peg_._40 or 1606__SBML_DOT:SBML_DOT__peg_._42 or 1606__SBML_DOT:SBML_DOT__peg_._60 or 1606__SBML_DOT:SBML_DOT__peg_._827

216. Arbutin 6-phosphate glucohydrolase (rxn08025_c), EC 3.2.1.86
   H2O + Arbutin-6P ⇌ D-glucose-6-phosphate + Quinol  (cytosol)
   Genes: 1606__SBML_DOT:SBML_DOT__peg_._727

217. D-glucose-6-phosphate aldose-ketose-isomerase (rxn00558_c), EC 5.3.1.9
   D-glucose-6-phosphate ⇌ D-fructose-6-phosphate  (cytosol)
   Genes: 1606__SBML_DOT:SBML_DOT__peg_._1499

218. ITP:D-fructose-6-phosphate 1-phosphotransferase (rxn00557_c), EC 2.7.1.11
   ITP + D-fructose-6-phosphate ⇌ H+ + IDP + D-fructose-1,6-bisphosphate  (cytosol)
   Genes: 1606__SBML_DOT:SBML_DOT__peg_._1443 or 1606__SBML_DOT:SBML_DOT__peg_._908

219. UTP:D-fructose-6-phosphate 1-phosphotransferase (rxn00556_c), EC 2.7.1.11
   UTP + D-fructose-6-phosphate ⇌ UDP + H+ + D-fructose-1,6-bisphosphate  (cytosol)
   Genes: 1606__SBML_DOT:SBML_DOT__peg_._1443 or 1606__SBML_DOT:SBML_DOT__peg_._908

220. ADP:D-fructose-6-phosphate 1-phosphotransferase (rxn04043_c), EC 2.7.1.146
   ADP + D-fructose-6-phosphate ⇌ AMP + 2 H+ + D-fructose-1,6-bisphosphate  (cytosol)
   Genes: 1606__SBML_DOT:SBML_DOT__peg_._1507 or 1606__SBML_DOT:SBML_DOT__peg_._683

221. CTP:D-fructose-6-phosphate 1-phosphotransferase (rxn00554_c), EC 2.7.1.11
   CTP + D-fructose-6-phosphate ⇌ H+ + CDP + D-fructose-1,6-bisphosphate  (cytosol)
   Genes: 1606__SBML_DOT:SBML_DOT__peg_._1443 or 1606__SBML_DOT:SBML_DOT__peg_._908

222. ATP:D-fructose 6-phosphotransferase (rxn00547_c), EC 2.7.1.1, 2.7.1.4
   ATP + D-Fructose ⇌ ADP + H+ + D-fructose-6-phosphate  (cytosol)
   Genes: 1606__SBML_DOT:SBML_DOT__peg_._435

223. D-mannose-6-phosphate aldose-ketose-isomerase (rxn00559_c), EC 5.3.1.8
   D-mannose-6-phosphate ⇌ D-fructose-6-phosphate  (cytosol)
   Genes: 1606__SBML_DOT:SBML_DOT__peg_._298

224. O-Acylcarnitine acylhydrolase (rxn06062_c), EC 3.1.1.28
   H2O + O-Acylcarnitine ⇌ Carboxylic acid + H+ + Carnitine  (cytosol)
   Genes: 1606__SBML_DOT:SBML_DOT__peg_._1265

225. rxn07056 (rxn07056_c), EC 3.5.1.1, 3.5.1.12, 3.5.1.19
   H2O + Amide ⇌ NH3 + Carboxylic acid  (cytosol)
   Genes: 1606__SBML_DOT:SBML_DOT__peg_._1074

226. 6-phospho-beta-glucosidase (rxn09992_c)
   H2O + Salicin-6P → D-glucose-6-phosphate + Saligenin  (cytosol)
   Genes: 1606__SBML_DOT:SBML_DOT__peg_._727

227. 3-Oxooctodecanoyl-ACP:malonyl-[acyl-carrier-protein] C-acyltransferase (decarboxylating) (rxn05460_c), EC 2.3.1.0
   hexadecanoyl-acp + Malonyl-acyl-carrierprotein- → CO2 + ACP + 3-Oxooctodecanoyl-ACP  (cytosol)
   Genes: (1606__SBML_DOT:SBML_DOT__peg_._1087 or 1606__SBML_DOT:SBML_DOT__peg_._327) and 1606__SBML_DOT:SBML_DOT__peg_._323

228. rxn04132 (rxn04132_c)
   H2O + 5-Hydroxyisourate → CO2 + H+ + (R)-Allantoin  (cytosol)

229. anteisopentadecanoyl-lipoteichoic acid synthesis (n=24), unlinked, D-alanine substituted (rxn10323_c)
   24 ATP + 24 D-Alanine + Anteisopentadecanoyllipoteichoic acid (n=24), linked, unsubstituted → 24 PPi + 24 AMP + 47 H+ + Anteisopentadecanoyllipoteichoic acid (n=24), linked, D-alanine substituted  (cytosol)
   Genes: 1606__SBML_DOT:SBML_DOT__peg_._1389

230. Lysophospholipase L2 (2-acylglycerophosphoethanolamine, n-C14:1) (rxn08840_c), EC 3.1.1.5
   H2O + 2-Acyl-sn-glycero-3-phosphoethanolamine tetradec-7-enoyl → H+ + Glycerophosphoethanolamine + tetradecenoate  (cytosol)
   Genes: 1606__SBML_DOT:SBML_DOT__peg_._1113

231. ATP:protein-L-histidine N(pi)-phosphotransferase (rxn06197_c), EC 2.7.13.1
   ATP + Protein histidine ⇌ ADP + H+ + Protein N-pros-phosphohistidine  (cytosol)
   Genes: 1606__SBML_DOT:SBML_DOT__peg_._1178 or 1606__SBML_DOT:SBML_DOT__peg_._1213 or 1606__SBML_DOT:SBML_DOT__peg_._746

232. CDP-diacylglycerol synthetase (n-C18:1) (rxn08312_c), EC 2.7.7.41
   CTP + 1,2-dioctadec-11-enoyl-sn-glycerol 3-phosphate ⇌ PPi + H+ + CDP-1,2-dioctadec-11-enoylglycerol  (cytosol)
   Genes: 1606__SBML_DOT:SBML_DOT__peg_._1339

233. rxn06750 (rxn06750_c), EC 2.4.99.8
   CMP-N-acetylneuraminate + GM2 ⇌ CMP + H+ + GD2  (cytosol)
   Genes: 1606__SBML_DOT:SBML_DOT__peg_._952

234. malonate carboxy-lyase (biotin-independent/biotin-dependent) (rxn12206_c), EC 4.1.1.88, 4.1.1.89
   H+ + Malonate → CO2 + Acetate  (cytosol)
   Genes: (1606__SBML_DOT:SBML_DOT__peg_._492 or 1606__SBML_DOT:SBML_DOT__peg_._698) and 1606__SBML_DOT:SBML_DOT__peg_._493 and 1606__SBML_DOT:SBML_DOT__peg_._494 and 1606__SBML_DOT:SBML_DOT__peg_._494

235. CDP-diacylglycerol synthetase (n-C16:0) (rxn08309_c), EC 2.7.7.41
   CTP + 1,2-dihexadecanoyl-sn-glycerol 3-phosphate ⇌ PPi + H+ + CDP-1,2-dihexadecanoylglycerol  (cytosol)
   Genes: 1606__SBML_DOT:SBML_DOT__peg_._1339

236. 4-methyl-trans-pent-2-enoyl-ACP:NAD+ oxidoreductase (A-specific) (rxn05445_c), EC 1.3.1.0
   NADH + H+ + 4-methyl-trans-pent-2-enoyl-ACP → NAD + 4-methyl-pentanoyl-ACP  (cytosol)
   Genes: 1606__SBML_DOT:SBML_DOT__peg_._317

237. 4-methyl-pentanoyl-ACP:malonyl-[acyl-carrier-protein] C-acyltransferase (decarboxylating) (rxn05413_c), EC 2.3.1.0
   Malonyl-acyl-carrierprotein- + 4-methyl-pentanoyl-ACP → CO2 + ACP + 6-methyl-3-oxo-heptanoyl-ACP  (cytosol)
   Genes: (1606__SBML_DOT:SBML_DOT__peg_._1087 or 1606__SBML_DOT:SBML_DOT__peg_._327) and 1606__SBML_DOT:SBML_DOT__peg_._323

238. 2-oxo-acid carboxy-lyase (aldehyde-forming) (rxn05882_c), EC 4.1.1.1
   H+ + 2-Oxo acid ⇌ CO2 + RCHO  (cytosol)
   Genes: 1606__SBML_DOT:SBML_DOT__peg_._728

239. 12-methyl-trans-tridec-2-enoyl-ACP:NAD+ oxidoreductase (A-specific) (rxn05449_c), EC 1.3.1.0
   NADH + H+ + 12-methyl-trans-tridec-2-enoyl-ACP → NAD + 12-methyl-tridecanoyl-ACP  (cytosol)
   Genes: 1606__SBML_DOT:SBML_DOT__peg_._317

240. 12-methyl-tridecanoyl-ACP:malonyl-[acyl-carrier-protein] C-acyltransferase (decarboxylating) (rxn05429_c), EC 2.3.1.0
   Malonyl-acyl-carrierprotein- + 12-methyl-tridecanoyl-ACP → CO2 + ACP + 14-methyl-3-oxo-pentadecanoyl-ACP  (cytosol)
   Genes: (1606__SBML_DOT:SBML_DOT__peg_._1087 or 1606__SBML_DOT:SBML_DOT__peg_._327) and 1606__SBML_DOT:SBML_DOT__peg_._323

241. [Protein]-L-serine epimerase (rxn06870_c), EC 5.1.1.16
   Protein serine ⇌ [Protein]-D-serine  (cytosol)
   Genes: 1606__SBML_DOT:SBML_DOT__peg_._89

242. ADP:D-ribose-5-phosphate adenylyltransferase (rxn00773_c), EC 2.7.7.35
   ADP + ribose-5-phosphate ⇌ Phosphate + ADPribose  (cytosol)
   Genes: 1606__SBML_DOT:SBML_DOT__peg_._1225 or 1606__SBML_DOT:SBML_DOT__peg_._368

243. CMP-N-acetylneuraminate:alpha-N-acetylneuraminyl-2,3-beta-D-galactoside alpha-2,8-N-acetylneuraminyltransferase (rxn06728_c), EC 2.4.99.8
   CMP-N-acetylneuraminate + alpha-N-Acetylneuraminyl-2,3-beta-D-galactosyl-R ⇌ CMP + H+ + alpha-N-Acetylneuraminyl-2,8-alpha-N-acetylneuraminyl-2,3-beta-D- galactosyl-R  (cytosol)
   Genes: 1606__SBML_DOT:SBML_DOT__peg_._952

244. Lysophospholipase L1 (2-acylglycerophosphoethanolamine, n-C18:0) (periplasm) (rxn08808_c), EC 3.1.1.5
   H2O + H+ + L-2-Lysophosphatidylethanolamine → Glycerophosphoethanolamine + ocdca  (cytosol)
   Genes: 1606__SBML_DOT:SBML_DOT__peg_._1113

245. S-Methyl-3-phospho-1-thio-D-glycerate phosphohydrolase (rxn03002_c), EC 3.1.3.14
   H2O + S-Methyl-3-phospho-1-thio-D-glycerate ⇌ Phosphate + H+ + S-Methyl-1-thio-D-glycerate  (cytosol)
   Genes: 1606__SBML_DOT:SBML_DOT__peg_._829

246. Lysolecithin 2,3-acylmutase (rxn02391_c), EC 5.4.1.1
   3-Lysolecithin ⇌ 2-Lysolecithin  (cytosol)
   Genes: 1606__SBML_DOT:SBML_DOT__peg_._1490 or 1606__SBML_DOT:SBML_DOT__peg_._154

247. isopentadecanoyl-phosphatidate cytidylyltransferase (rxn10223_c), EC 2.7.7.41
   CTP + 1,2-diisopentadecanoyl-sn-glycerol 3-phosphate ⇌ PPi + H+ + CDP-1,2-diisopentadecanoylglycerol  (cytosol)
   Genes: 1606__SBML_DOT:SBML_DOT__peg_._1339

248. Dihydrolipoamide:NAD+ oxidoreductase (rxn01241_c), EC 1.8.1.4
   NAD + Dihydrolipoamide ⇌ NADH + H+ + Lipoamide  (cytosol)
   Genes: 1606__SBML_DOT:SBML_DOT__peg_._1344

249. Lysophospholipase L2 (2-acylglycerophosphotidate, n-C14:1) (rxn08819_c), EC 3.1.1.5
   H2O + 2-tetradec-7-enoyl-sn-glycerol 3-phosphate → 2 H+ + Glycerol-3-phosphate + tetradecenoate  (cytosol)
   Genes: 1606__SBML_DOT:SBML_DOT__peg_._1113

250. 6-phospho-beta-D-glucosyl-(1->4)-D-glucose 6-phosphoglucohydrolase (rxn00608_c), EC 3.2.1.86
   H2O + cellobiose 6-phoshate → D-Glucose + D-glucose-6-phosphate  (cytosol)
   Genes: 1606__SBML_DOT:SBML_DOT__peg_._727 or 1606__SBML_DOT:SBML_DOT__peg_._727

251. D-glucose aldose-ketose-isomerase (rxn00223_c), EC 5.3.1.5
   D-Glucose ⇌ D-Fructose  (cytosol)
   Genes: 1606__SBML_DOT:SBML_DOT__peg_._1499

252. 8-methyl-trans-non-2-enoyl-ACP:NAD+ oxidoreductase (A-specific) (rxn05447_c), EC 1.3.1.0
   NADH + H+ + 8-methyl-trans-non-2-enoyl-ACP → NAD + 8-methyl-nonanoyl-ACP  (cytosol)
   Genes: 1606__SBML_DOT:SBML_DOT__peg_._317

253. 8-methyl-nonanoyl-ACP:malonyl-[acyl-carrier-protein] C-acyltransferase (decarboxylating) (rxn05421_c), EC 2.3.1.0
   Malonyl-acyl-carrierprotein- + 8-methyl-nonanoyl-ACP → CO2 + ACP + 10-methyl-3-oxo-undecanoyl-ACP  (cytosol)
   Genes: (1606__SBML_DOT:SBML_DOT__peg_._1087 or 1606__SBML_DOT:SBML_DOT__peg_._327) and 1606__SBML_DOT:SBML_DOT__peg_._323

254. Undecaprenyl-diphospho-N-acetylmuramoyl-(N-acetylglucosamine)- (rxn03409_c), EC 6.3.1.2
   ATP + NH3 + Undecaprenyl-diphospho-N-acetylmuramoyl--N-acetylglucosamine-L-ala-D-glu-meso-2-6-diaminopimeloyl-D-ala-D-ala → ADP + Phosphate + H+ + Undecaprenyl-diphospho-N-acetylmuramoyl-(N-acetylglucosamine)-L-alanyl-D-glutaminyl-meso-2,6-diaminopimeloyl-D-alanyl-D-alanine  (cytosol)
   Genes: 1606__SBML_DOT:SBML_DOT__peg_._1375

255. adenylate kinase (Inorganic triphosphate) (rxn10052_c)
   AMP + Triphosphate ⇌ ADP + PPi  (cytosol)
   Genes: 1606__SBML_DOT:SBML_DOT__peg_._428 or 1606__SBML_DOT:SBML_DOT__peg_._782

256. rxn04133 (rxn04133_c)
   H2O + 5-Hydroxyisourate → CO2 + H+ + Allantoin  (cytosol)

257. hydrogen peroxide reductase (thioredoxin) (rxn09296_c), EC 1.11.1.-
   H2O2 + trdrd → 2 H2O + trdox  (cytosol)
   Genes: Thioredoxin

258. trans-Octodec-2-enoyl-ACP:NAD+ oxidoreductase (A-specific) (rxn05464_c), EC 1.3.1.0
   NADH + H+ + trans-Octodec-2-enoyl-ACP → NAD + Octodecanoyl-ACP  (cytosol)
   Genes: 1606__SBML_DOT:SBML_DOT__peg_._317

259. rxn06759 (rxn06759_c), EC 2.4.99.8
   CMP-N-acetylneuraminate + GM1 ⇌ CMP + H+ + GD1b  (cytosol)
   Genes: 1606__SBML_DOT:SBML_DOT__peg_._952

260. CDP-diacylglycerol synthetase (n-C14:0) (rxn08307_c), EC 2.7.7.41
   CTP + 1,2-ditetradecanoyl-sn-glycerol 3-phosphate ⇌ PPi + H+ + CDP-1,2-ditetradecanoylglycerol  (cytosol)
   Genes: 1606__SBML_DOT:SBML_DOT__peg_._1339

261. 2-dehydropantoate formaldehyde-lyase (3-methyl-2-oxobutanoate-forming) (rxn00905_c), EC 2.1.2.11, 4.1.2.12
   2-Dehydropantoate ⇌ Formaldehyde + 3-Methyl-2-oxobutanoate  (cytosol)
   Genes: 1606__SBML_DOT:SBML_DOT__peg_._656

262. trans-hexaprenyltranstransferase (rxn03891_c), EC 2.5.1.-, 2.5.1.30
   Isopentenyldiphosphate + all-trans-Hexaprenyl diphosphate → PPi + H+ + all-trans-Heptaprenyl diphosphate  (cytosol)

263. rxn12008 (rxn12008_c), EC 2.5.1.-
   Isopentenyldiphosphate + all-trans-Heptaprenyl diphosphate → PPi + H+ + Farnesylfarnesylgeraniol  (cytosol)

264. cob(II)yrinic acid a,c-diamide reductase (rxn10482_c)
   NAD + H+ + 2 Cob(I)yrinate diamide → NADH + 2 Cob(II)yrinate diamide  (cytosol)

265. 2-octaprenylphenol hydroxylase (rxn12225_c)
   O2 + 2 2-Octaprenylphenol → 2 2-Octaprenyl-6-hydroxyphenol  (cytosol)

266. TECA4S (rxn10197_c)
   H2O + 30 UDP-glucose + 30 UDP-N-acetyl-D-galactosamine → 30 UDP + 30 H+ + 30 UMP + tcam  (cytosol)

267. CDP-glycerol:poly(glycerophosphate) glycerophosphotransferase (rxn10192_c), EC 2.7.8.12
   45 CDPglycerol + N-Acetyl-beta-D-mannosaminyl-1,4-N-acetyl-D- glucosaminyldiphosphoundecaprenol → 45 CMP + 45 H+ + Prenol-45n teichoic acid  (cytosol)

268. D-alanine-poly(phosphoribitol) ligase (rxn10191_c), EC 6.1.1.13
   45 ATP + 45 D-Alanine + Prenol-45n teichoic acid → 45 PPi + 45 AMP + 90 H+ + Prenol-45n teichoic acid-alanine substituted  (cytosol)
   Genes: 1606__SBML_DOT:SBML_DOT__peg_._1389 and 1606__SBML_DOT:SBML_DOT__peg_._1391 and 1606__SBML_DOT:SBML_DOT__peg_._1392

269. Poly(glycerol-phosphate) alpha-glucosyltransferase (rxn10193_c), EC 2.4.1.52
   45 UDP-glucose + Prenol-45n teichoic acid → 45 UDP + Prenol-45n teichoic acid-glucose substituted  (cytosol)

270. 2-octaprenyl-6-methoxyphenol hydroxylase (rxn12224_c)
   O2 + 2-Octaprenyl-6-methoxyphenol → H2O + 2-Octaprenyl-6-methoxy-1,4-benzoquinone  (cytosol)

271. biotin-carboxyl-carrier-protein:carbon-dioxide ligase (ADP-forming) (rxn06672_c), EC 6.3.4.14
   ATP + H2CO3 + Holo-[carboxylase] ⇌ ADP + Phosphate + H+ + Carboxybiotin-carboxyl-carrier protein  (cytosol)
   Genes: 1606__SBML_DOT:SBML_DOT__peg_._19 and 1606__SBML_DOT:SBML_DOT__peg_._320 and 1606__SBML_DOT:SBML_DOT__peg_._322

272. Acetyl-CoA:carbon-dioxide ligase (ADP-forming) (rxn06673_c), EC 6.4.1.2
   Acetyl-CoA + Carboxybiotin-carboxyl-carrier protein → Malonyl-CoA + Holo-[carboxylase]  (cytosol)
   Genes: 1606__SBML_DOT:SBML_DOT__peg_._318 and 1606__SBML_DOT:SBML_DOT__peg_._319

273. L-Lactate dehydrogenase (menaquinone) (rxn08793_c), EC 1.1.2.3
   L-Lactate + Menaquinone 8 → Pyruvate + Menaquinol 8  (cytosol)
   Genes: 1606__SBML_DOT:SBML_DOT__peg_._1450

274. S-adenosylmethione:2-demethylmenaquinone methyltransferase (rxn10094_c)
   S-Adenosyl-L-methionine + 2-Demethylmenaquinone 8 → S-Adenosyl-homocysteine + H+ + Menaquinone 8  (cytosol)

275. S-adenosylmethione:2-demthylmenaquinone methyltransferase (menaquinone 7) (rxn13661_c)
   S-Adenosyl-homocysteine + H+ + Menaquinone 7 → S-Adenosyl-L-methionine + 2dmmq7  (cytosol)

276. 1,4-dihydroxy-2-naphthoate octaprenyltransferase (rxn05267_c)
   NADH + CO2 + PPi + H+ + 2dmmq7 → NAD + 1-4-Dihydroxy-2-naphthoate + all-trans-Heptaprenyl diphosphate  (cytosol)

277. Cobalt-precorrin-2 C(20)-methyltransferase (rxn04046_c), EC 2.1.1.151
   S-Adenosyl-homocysteine + Cobalt-precorrin 3 → S-Adenosyl-L-methionine + 2 H+ + Cobalt-precorrin 2  (cytosol)

278. precorrin-6Y C5,15-methyltransferase (decarboxylating) (rxn04051_c), EC 2.1.1.132
   CO2 + 2 S-Adenosyl-homocysteine + H+ + Cobalt-precorrin 8 → 2 S-Adenosyl-L-methionine + Cobalt-precorrin 6B  (cytosol)

279. precorrin-5 C1-methyltransferase (rxn04049_c), EC 2.1.1.-
   S-Adenosyl-homocysteine + H+ + Acetaldehyde + Cobalt-precorrin 6 → H2O + S-Adenosyl-L-methionine + Cobalt-precorrin 5  (cytosol)